Histidine metabolism in Lacticaseibacillus casei DSM 20011 = JCM 1134 = ATCC 393
Subsystem of 219334.4 (emmamglass/ProbioticsAndWomensHealth), a genome-scale metabolic model of Lacticaseibacillus casei DSM 20011 = JCM 1134 = ATCC 393. It holds 11 reactions and 14 genes.
The model file names no subsystems; reactions are grouped by the subsystem or pathway that their identifiers have in BiGG, VMH, KEGG or MetaCyc, so a group may be only a fragment of its pathway.
The model names genes by KEGG entries, such as ckl:CKL_3857. These are probably homologs, not this organism's own genes.

reaction | equation | compartment | EC | gene rule | PMID
N-Formyl-L-glutamate amidohydrolase | N-Formyl-L-glutamate + H2O ⇌ L-Glutamate + Formate | cytosol | 3.5.1.68 | ckl:CKL_3857 or eav:EH197_03965 | -
5-Amino-2-oxopentanoate:2-oxoglutarate aminotransferase | imidazole acetol-phosphate + L-Glutamate ⇌ L-histidinol-phosphate + 2-Oxoglutarate | cytosol | 2.6.1.9 | cku:UL82_00420 or lpap:LBPC_1359 or lrh:LGG_01435 | -
HISTIDPHOS-RXN | H2O + L-histidinol-phosphate → Phosphate + L-Histidinol | cytosol | 3.1.3.15 | lrh:LGG_01223 | -
Histidinol dehydrogenase | L-Histidinol + NAD ⇌ NADH + H+ + L-Histidinal | cytosol | 1.1.1.23 | lrl:LC705_01460 | -
Histidinal dehydrogenase | L-Histidinal + H2O + NAD ⇌ L-Histidine + NADH + 2 H+ | cytosol | 1.1.1.23 | lrl:LC705_01460 | -
Phosphoribosyladenosine Triphosphate:Pyrophosphate Phosphoribosyltransferase | ATP + PRPP → PPi + H+ + Phosphoribosyl-ATP | cytosol | 2.4.2.17 | lro:LOCK900_1418 | -
Phosphoribosyl-Atp Pyrophosphatase | Phosphoribosyl-ATP + H2O → Phosphoribosyl-AMP + PPi + 2 H+ | cytosol | 3.6.1.31 | lrh:LGG_01436 | -
1-(5-phospho-D-ribosyl)-AMP 1,6-hydrolase | H2O + Phosphoribosyl-AMP ⇌ phosphoribosylformiminoaicar-phosphate | cytosol | 3.5.4.19 | lrh:LGG_01437 | -
1-(5-Phosphoribosyl)-5-[(5-Phosphoribosylamino)Methylideneamino]Imidazole-4-Carboxamide Ketol-Isomerase | phosphoribosylformiminoaicar-phosphate ⇌ phosphoribulosylformimino-AICAR-phosphate | cytosol | 5.3.1.16 | lrh:LGG_01439 | -
GLUTAMIDOTRANS-RXN | phosphoribulosylformimino-AICAR-phosphate + L-Glutamine → D-erythro-imidazol-glycerol-phosphate + L-Glutamate + H+ + AICAR | cytosol | 2.4.2.-, 4.1.3.-, 4.3.2.10 | lrh:LGG_01438 or lrh:LGG_01440 | -
D-erythro-1-(Imidazol-4-yl)glycerol 3-phosphate hydro-lyase | D-erythro-imidazol-glycerol-phosphate → H2O + imidazole acetol-phosphate | cytosol | 4.2.1.19 | lro:LOCK900_1415 | -